Tyrosine Biosynthesis (PW327598)

Organism: Serratia marcescens subsp. marcescens Db11
Category: Metabolic
Propagated by homology from PW000806

Summary
Tyrosine is one of the amino acid used in protein synthesis. The tyrosine biosynthesis pathways is connected with the chorismate biosynthesis pathway. Chorismate biosynthesis produce the chorismate, which can further be converted to prephenate by T-protein. Combined with cofactor, NAD, prephenate has been further converted to 4-Hydroxyphenylpyruvic acid by T-protein with generated NADH and carbon dioxide. Tyrosine aminotransferase catalyzes 4-Hydroxyphenylpyruvic acid to tyrosine, and also converts glutamic acid to oxoglutaric acid. Tyrosine will be further catalyzed into various molecules such as 2-iminoacetate, p-Cresol, 5'Deoxyadenosine and L-Methionine; or it will be exported from cell via the lysine exporter.